blankName (saracardoso/Metabolic_Models): Dietary fiber binding
Organism: Homo sapiens
12 reactions.

reaction | equation | compartment | EC | gene rule | PMID
Binding of Betaglucans with Glycocholate | glycocholate + Beta-Glucans → Beta Glucan-Glycocholate Complex | extracellular | - | - | 19119839, 19337540, 17251929 Closed in the default model.
Binding of Betaglucans with Taurocholate | taurocholate + Beta-Glucans → Beta Glucan-Taurocholic Acid Complex | extracellular | - | - | 19119839, 19337540, 17251929 Closed in the default model.
Binding of Betaglucans with Taurodeoxycholate | Beta-Glucans + taurodeoxycholate → Beta Glucan-Taurodeoxycholic Acid Complex | extracellular | - | - | 19119839, 19337540, 17251929 Closed in the default model.
Binding of Guar Gums with Deoxyxholic Acid | 3alpha,12alpha-dihydroxy-5beta-cholanate + Gums → Guar Gum-Deoxyxholic Acid Complex | extracellular | - | - | 21611850, 7825524 Closed in the default model.
Binding of Guar Gums with Glycocholate | glycocholate + Gums → Guar Gum-Glycocholate Complex | extracellular | - | - | 21611850, 7825524 Closed in the default model.
Binding of Guar Gums with Taurocholate | taurocholate + Gums → Guar Gum-Taurocholic Acid Complex | extracellular | - | - | 21611850, 7825524 Closed in the default model.
Binding of Pectins with Deoxycholic Acid | H+ + 3alpha,12alpha-dihydroxy-5beta-cholanate + Pectin → Pectin-Deoxycholic Acid Complex | extracellular | - | - | 16925468, 12537466, 9808647 Closed in the default model.
Binding of Pectins with Glycocholate | glycocholate + H+ + Pectin → Pectin-Glycocholate Complex | extracellular | - | - | 16925468, 12537466, 9808647 Closed in the default model.
Binding of Pectins with Taurocholate | H+ + taurocholate + Pectin → Pectin-Taurocholic Acid Complex | extracellular | - | - | 16925468, 12537466, 9808647 Closed in the default model.
Binding of Psyllium with Glycocholate | glycocholate + Psyllium → Psillium-Glycocholic Acid Complex | extracellular | - | - | - Closed in the default model.
Binding of Psyllium with Taurocholate | taurocholate + Psyllium → Psyllium-Taurocholic Acid Complex | extracellular | - | - | - Closed in the default model.
Binding of Psyllium with Taurodeoxycholate | taurodeoxycholate + Psyllium → Psyllium-Taurodeoxycholic Acid Complex | extracellular | - | - | - Closed in the default model.